Pathway: Glycine, serine and threonine metabolism - Candidatus Pelagibacter sp. RS39
KEGG pathway pela00260
Organism: Candidatus Pelagibacter sp. RS39 (Prokaryotes > Bacteria > Alphaproteobacteria > Pelagibacter)
Derived from the reference map by orthology, which does not show that the pathway is active here.
Only part of this genome's gene assignments is listed here.
Class: Metabolism > Amino acid metabolism

Serine is derived from 3-phospho-D-glycerate, an intermediate of glycolysis, and glycine is derived from serine. Threonine is an essential amino acid, which animals cannot synthesize. In bacteria and plants, threonine is derived from aspartate.

Threonine biosynthesis, aspartate => homoserine => threonine (module M00018, partly present)
1. L-Aspartate => 4-Phospho-L-aspartate. ATP + L-Aspartate <=> ADP + 4-Phospho-L-aspartate (R00480, EC 2.7.2.4). Catalysed by aspartate kinase: B5L73_01325.
2. 4-Phospho-L-aspartate => L-Aspartate 4-semialdehyde. L-Aspartate 4-semialdehyde + Orthophosphate + NADP+ <=> 4-Phospho-L-aspartate + NADPH + H+ (R02291, EC 1.2.1.11). Catalysed by aspartate-semialdehyde dehydrogenase: B5L73_06360.
3. L-Aspartate 4-semialdehyde <=> L-Homoserine. Reaction R01773 or R01775.
4. L-Homoserine => O-Phospho-L-homoserine. ATP + L-Homoserine <=> ADP + O-Phospho-L-homoserine (R01771, EC 2.7.1.39). Catalysed by homoserine kinase type II: B5L73_05790.
5. O-Phospho-L-homoserine => L-Threonine. Reaction R01466.

Further reactions
- Sarcosine => Glycine. Sarcosine + H2O + Oxygen <=> Glycine + Formaldehyde + Hydrogen peroxide (R00610, EC 1.5.3.1). Catalysed by sarcosine oxidase, subunit delta: B5L73_03810.
- Sarcosine => Glycine. Sarcosine + Tetrahydrofolate + Oxygen <=> Glycine + 5,10-Methylenetetrahydrofolate + Hydrogen peroxide (R12967, EC 1.5.3.24). Catalysed by sarcosine oxidase, subunit delta: B5L73_03810.
- Glycine <=> L-Serine. 5,10-Methylenetetrahydrofolate + Glycine + H2O <=> Tetrahydrofolate + L-Serine (R00945, EC 2.1.2.1). Catalysed by glycine hydroxymethyltransferase: glyA (B5L73_03725).
- Glycine => Guanidinoacetate. L-Arginine + Glycine <=> L-Ornithine + Guanidinoacetate (R00565, EC 2.1.4.1). Catalysed by glycine amidinotransferase: B5L73_05045.
- D-Glycerate => 3-Phospho-D-glycerate. ATP + D-Glycerate <=> ADP + 3-Phospho-D-glycerate (R01514, EC 2.7.1.31). Catalysed by D-glycerate 3-kinase: B5L73_02070.
- 2-Phospho-D-glycerate <=> 3-Phospho-D-glycerate (R01518, EC 5.4.2.11). Catalysed by 2,3-bisphosphoglycerate-dependent phosphoglycerate mutase: gpmA (B5L73_06105).
